Cardiolipin Biosynthesis CL(16:1(9Z)/20:2(11Z,14Z)/16:0/18:1(9Z)) (SMP0210598)

Organism: Homo sapiens
Category: Metabolic

Summary:
Cardiolipin (CL) is an important component of the inner mitochondrial membrane where it constitutes about 20% of the total lipid composition. It is essential for the optimal function of numerous enzymes that are involved in mitochondrial energy metabolism (Wikipedia). Cardiolipin biosynthesis occurs mainly in the mitochondria, but there also exists an alternative synthesis route for CDP-diacylglycerol that takes place in the endoplasmic reticulum. This second route may supplement this pathway. All membrane-localized enzymes are coloured dark green in the image. First, dihydroxyacetone phosphate (or glycerone phosphate) from glycolysis is used by the cytosolic enzyme glycerol-3-phosphate dehydrogenase [NAD(+)] to synthesize sn-glycerol 3-phosphate. Second, the mitochondrial outer membrane enzyme glycerol-3-phosphate acyltransferase esterifies an acyl-group to the sn-1 position of sn-glycerol 3-phosphate to form 1-acyl-sn-glycerol 3-phosphate (lysophosphatidic acid or LPA). Third, the enzyme 1-acyl-sn-glycerol-3-phosphate acyltransferase converts LPA into phosphatidic acid (PA or 1,2-diacyl-sn-glycerol 3-phosphate) by esterifying an acyl-group to the sn-2 position of the glycerol backbone. PA is then transferred to the inner mitochondrial membrane to continue cardiolipin synthesis. Fourth, magnesium-dependent phosphatidate cytidylyltransferase catalyzes the conversion of PA into CDP-diacylglycerol. Fifth, CDP-diacylglycerol--glycerol-3-phosphate 3-phosphatidyltransferase synthesizes phosphatidylglycerophosphate (PGP). Sixth, phosphatidylglycerophosphatase and protein-tyrosine phosphatase dephosphorylates PGP to form phosphatidylglycerol (PG). Last, cardiolipin synthase catalyzes the synthesis of cardiolipin by transferring a phosphatidyl group from a second CDP-diacylglycerol to PG. It requires a divalent metal cation cofactor.

Proteins:
Glycerol-3-phosphate dehydrogenase [NAD(+)], cytoplasmic (GPD1, P21695); 1-Acyl-sn-glycerol-3-phosphate acyltransferase epsilon (AGPAT5, Q9NUQ2); Phosphatidate cytidylyltransferase 2 (CDS2, O95674); CDP-diacylglycerol--glycerol-3-phosphate 3-phosphatidyltransferase, mitochondrial (PGS1, Q32NB8); Phosphatidylglycerophosphatase and protein-tyrosine phosphatase 1 (PTPMT1, Q8WUK0); Cardiolipin synthase (CRLS1, Q9UJA2); Glycerol-3-phosphate acyltransferase

Genes in the diagram:
GPAM

Metabolites:
CDP-DG(16:0/18:1(9Z)); Coenzyme A; Cytidine monophosphate; Cytidine triphosphate; Dihydroxyacetone phosphate; Eicosadienoyl-CoA; Glycerol 3-phosphate; Hydrogen Ion; LysoPA(16:1(9Z)/0:0); NAD; NADH; PA(16:1(9Z)/20:2(11Z,14Z)); PG(16:0/16:0); Phosphate; Pyrophosphate; Water

Reactions among these elements:
1. Dihydroxyacetone phosphate + NADH => Glycerol 3-phosphate + NAD; catalysed by Glycerol-3-phosphate dehydrogenase [NAD(+)], cytoplasmic (GPD1)
2. LysoPA(16:1(9Z)/0:0) + Eicosadienoyl-CoA => Coenzyme A + PA(16:1(9Z)/20:2(11Z,14Z)); catalysed by 1-Acyl-sn-glycerol-3-phosphate acyltransferase epsilon

References:
PMID 16678169, PMID 21173190, PMID 22409430, PMID 18238778, PMID 16460752, PMID 24549054, PMID 7772607, PMID 14702039, PMID 17974005